KBase model GCF_000012905.2: Cofactor and Prosthetic Group Biosynthesis
Organism: Cereibacter sphaeroides 2.4.1
6 reactions and 5 genes.
The model file names no subsystems; reactions are grouped by the subsystem or pathway that their identifiers have in BiGG, VMH, KEGG or MetaCyc, so a group may be only a fragment of its pathway.

- S-Adenosyl-L-methionine + S + Dethiobiotin → L-Methionine + H+ + BIOT + 5'-Deoxyadenosine in the cytosol. Biotin synthase (EC 2.8.1.6), encoded by RSP_1923.
- NADH + H+ + 2-C-methyl-D-erythritol2-4-cyclodiphosphate → H2O + NAD + 1-Hydroxy-2-methyl-2-butenyl 4-diphosphate in the cytosol. 2C-methyl-D-erythritol 2,4 cyclodiphosphate dehydratase, encoded by RSP_2982.
- ATP + L-Tyrosine + L-Cysteine + 1-deoxy-D-xylulose5-phosphate → H2O + CO2 + PPi + AMP + L-Alanine + 2 H+ + 4-Methyl-5--2-phosphoethyl-thiazole + 4-Hydroxy-benzylalcohol in the cytosol. thiazole phosphate synthesis, encoded by RSP_2142 and RSP_0442.
- S-Adenosyl-L-methionine + 2 H+ + Cobalt-precorrin 2 ⇌ S-Adenosyl-homocysteine + Cobalt-precorrin 3 in the cytosol. Cobalt-precorrin-2 C(20)-methyltransferase (EC 2.1.1.151), encoded by RSP_2826.
- S-Adenosyl-L-methionine + 2-Demethylmenaquinone 8 → S-Adenosyl-homocysteine + H+ + Menaquinone 8 in the cytosol. S-adenosylmethione:2-demethylmenaquinone methyltransferase, no gene assigned.
- H2O + NAD + AIR → NADH + 2 Formate + 4 H+ + 4-Amino-5-phosphomethyl-2-methylpyrimidine in the cytosol. 4-amino-2-methyl-5-phosphomethylpyrimidine synthetase, no gene assigned.

Genes: RSP_1923, RSP_2982, RSP_2142, RSP_0442, RSP_2826